Stickland Reaction in an organism or community that the file does not name
Subsystem of GCF_964249795.1 (pascalaldo/bigg_models_data), a genome-scale metabolic model of an organism or community that the file does not name. It holds 3 reactions and 3 genes.
The model file names no subsystems; reactions are grouped by the subsystem or pathway that their identifiers have in BiGG, VMH, KEGG or MetaCyc, so a group may be only a fragment of its pathway.

1. D-alanine transaminase, EC 2.6.1.21
   2-Oxoglutarate + D-Alanine <-> D-Glutamate + Pyruvate  (cytosol)
   Genes: CLOINNGCF_964249795_09105 or CLOINNGCF_964249795_09185
   Rhea 15869, 15870; KEGG R01148; MetaNetX MNXR95696

2. OIVD2E
   (S)-3-Methyl-2-oxopentanoate + Coenzyme A + 4 H+ + Nicotinamide adenine dinucleotide -> CO2 + 2-methylbutanoyl-CoA + Nicotinamide adenine dinucleotide - reduced  (cytosol)

3. SR5
   Glycine betaine + Phosphate + Reduced thioredoxin + H+ -> Acetyl phosphate + H2O + Trimethylamine + Oxidized thioredoxin  (cytosol)
   Genes: CLOINNGCF_964249795_04920

Genes: CLOINNGCF_964249795_09105, CLOINNGCF_964249795_09185, CLOINNGCF_964249795_04920